KBase model GCF_000067165.1: Glyoxylate and dicarboxylate metabolism
Organism: Sorangium cellulosum So ce56
10 reactions and 18 genes.
The model file names no subsystems; reactions are grouped by the subsystem or pathway that their identifiers have in BiGG, VMH, KEGG or MetaCyc, so a group may be only a fragment of its pathway.

1. (3R)-3-Hydroxybutanoyl-CoA hydro-lyase (rxn02168_c0), EC 4.2.1.55
   (R)-3-Hydroxybutanoyl-CoA <-> H2O + Crotonyl-CoA  (cytosol)
   Genes: SCE_RS01300

2. isocitrate glyoxylate-lyase (succinate-forming) (rxn00336_c0), EC 4.1.3.1
   Isocitrate <-> Succinate + Glyoxalate  (cytosol)
   Genes: SCE_RS44715

3. aldehyde dehydrogenase (glyoxylate, NAD) (rxn05734_c0)
   H2O + NAD + Glyoxalate <-> NADH + 2 H+ + Oxalate  (cytosol)
   Genes: SCE_RS25695 and SCE_RS28030 and SCE_RS33205 and SCE_RS15325 and SCE_RS25690 and SCE_RS11110

4. 4-hydroxy-2-oxoglutarate glyoxylate-lyase (pyruvate-forming) (rxn00328_c0), EC 4.1.3.16, 4.1.3.42
   4-Hydroxy-2-oxoglutarate <-> Pyruvate + Glyoxalate  (cytosol)
   Genes: SCE_RS06440 and SCE_RS26450

5. hydrogen-peroxide:hydrogen-peroxide oxidoreductase (rxn00006_c0), EC 1.11.1.21, 1.11.1.6
   2 H2O2 -> 2 H2O + O2  (cytosol)
   Genes: SCE_RS10875

6. 10-Formyltetrahydrofolate amidohydrolase (rxn00691_c0), EC 3.5.1.10
   H2O + 10-Formyltetrahydrofolate -> Formate + H+ + Tetrahydrofolate  (cytosol)
   Genes: SCE_RS02595

7. Formate:NAD+ oxidoreductase (rxn00371_c0), EC 1.17.1.9, 1.2.1.2
   NAD + Formate -> NADH + CO2  (cytosol)
   Genes: SCE_RS47020 or SCE_RS16175 or SCE_RS47015

8. 2-Phosphoglycolate phosphohydrolase (rxn00980_c0), EC 3.1.3.18
   H2O + 2-Phosphoglycolate -> Phosphate + Glycolate  (cytosol)
   Genes: SCE_RS45590 and SCE_RS38350

9. Glycolate:oxygen 2-oxidoreductase (rxn00333_c0), EC 1.1.3.15
   O2 + Glycolate -> H2O2 + Glyoxalate  (cytosol)
   Genes: SCE_RS39295

10. glycolaldehyde:NAD+ oxidoreductase (rxn00979_c0), EC 1.2.1.21
   H2O + NAD + Glycolaldehyde -> NADH + 2 H+ + Glycolate  (cytosol)

Genes: SCE_RS01300, SCE_RS44715, SCE_RS25695, SCE_RS28030, SCE_RS33205, SCE_RS15325, SCE_RS25690, SCE_RS11110, SCE_RS10875, SCE_RS39295, SCE_RS06440, SCE_RS26450, SCE_RS02595, SCE_RS47020, SCE_RS16175, SCE_RS47015, SCE_RS45590, SCE_RS38350